SRR9274647.asm1 (Gibbons-Lab/2021_microbiome_course_data): Purine and Pyrimidine Biosynthesis
Organism: an organism or community that the file does not name
28 reactions and 31 genes.
The model file names no subsystems; reactions are grouped by the subsystem or pathway that their identifiers have in BiGG, VMH, KEGG or MetaCyc, so a group may be only a fragment of its pathway.

1. Adenylosuccinate synthase (ADSS), EC 6.3.4.4
   L-Aspartate + GTP + IMP -> N6-(1,2-Dicarboxyethyl)-AMP + GDP + 2 H+ + Phosphate  (cytosol)
   Genes: k141_5_92

2. Adenylsuccinate lyase (ADSL1r), EC 4.3.2.2
   N6-(1,2-Dicarboxyethyl)-AMP <-> AMP + Fumarate  (cytosol)
   Genes: k141_24_32 or k141_28_120

3. Adenylosuccinate lyase (ADSL2r), EC 4.3.2.2
   (S)-2-[5-Amino-1-(5-phospho-D-ribosyl)imidazole-4-carboxamido]succinate <-> 5-Amino-1-(5-Phospho-D-ribosyl)imidazole-4-carboxamide + Fumarate  (cytosol)
   Genes: k141_24_32 or k141_28_120

4. Phosphoribosylaminoimidazolecarboxamide formyltransferase (AICART), EC 2.1.2.3
   10-Formyltetrahydrofolate + 5-Amino-1-(5-Phospho-D-ribosyl)imidazole-4-carboxamide <-> 5-Formamido-1-(5-phospho-D-ribosyl)imidazole-4-carboxamide + 5,6,7,8-Tetrahydrofolate  (cytosol)
   Genes: k141_20_224

5. IMP cyclohydrolase (IMPC), EC 2.1.2.3, 3.5.4.10
   H2O + IMP <-> 5-Formamido-1-(5-phospho-D-ribosyl)imidazole-4-carboxamide  (cytosol)
   Genes: k141_20_224

6. Phosphoribosylglycinamide formyltransferase (GARFT), EC 2.1.2.2
   10-Formyltetrahydrofolate + N1-(5-Phospho-D-ribosyl)glycinamide <-> N2-Formyl-N1-(5-phospho-D-ribosyl)glycinamide + H+ + 5,6,7,8-Tetrahydrofolate  (cytosol)
   Genes: k141_28_150 or k141_28_156 or k141_28_157

7. Phosphoribosylformylglycinamidine synthase (PRFGS), EC 6.3.5.3
   ATP + N2-Formyl-N1-(5-phospho-D-ribosyl)glycinamide + L-Glutamine + H2O -> ADP + 2-(Formamido)-N1-(5-phospho-D-ribosyl)acetamidine + L-Glutamate + 2 H+ + Phosphate  (cytosol)
   Genes: k141_28_152

8. Phosphoribosylaminoimidazole synthase (PRAIS), EC 6.3.3.1
   ATP + 2-(Formamido)-N1-(5-phospho-D-ribosyl)acetamidine -> ADP + 5-amino-1-(5-phospho-D-ribosyl)imidazole + H+ + Phosphate  (cytosol)
   Genes: k141_28_156 or k141_28_157

9. Phosphoribosylaminoimidazole carboxylase (AIRC2), EC 6.3.4.18
   5-amino-1-(5-phospho-D-ribosyl)imidazole + ATP + Bicarbonate -> 5-phosphoribosyl-5-carboxyaminoimidazole + ADP + H+ + Phosphate  (cytosol)
   Genes: k141_28_160 or k141_28_161

10. Phosphoribosylaminoimidazole carboxylase (mutase rxn) (AIRC3), EC 5.4.99.18
   5-amino-1-(5-phospho-D-ribosyl)imidazole-4-carboxylate <-> 5-phosphoribosyl-5-carboxyaminoimidazole  (cytosol)
   Genes: k141_28_161

11. Fumarate dependent DHORD (DHORDfum), EC 1.3.98.1
   (S)-Dihydroorotate + Fumarate -> Orotate + Succinate  (cytosol)
   Genes: k141_0_1

12. Orotate phosphoribosyltransferase (ORPT), EC 2.4.2.10
   Orotidine 5'-phosphate + Diphosphate <-> Orotate + 5-Phospho-alpha-D-ribose 1-diphosphate  (cytosol)
   Genes: k141_20_177

13. Glutamine phosphoribosyldiphosphate amidotransferase (GLUPRT), EC 2.4.2.14
   L-Glutamine + H2O + 5-Phospho-alpha-D-ribose 1-diphosphate -> L-Glutamate + Diphosphate + 5-Phospho-beta-D-ribosylamine  (cytosol)
   Genes: k141_28_155

14. Phosphoribosylglycinamide synthase (PRAGSr), EC 6.3.4.13
   ATP + Glycine + 5-Phospho-beta-D-ribosylamine <-> ADP + N1-(5-Phospho-D-ribosyl)glycinamide + H+ + Phosphate  (cytosol)
   Genes: k141_28_156 or k141_28_157

15. GAR transformylase-T (GART), EC 2.1.2.-
   ATP + Formate + N1-(5-Phospho-D-ribosyl)glycinamide -> ADP + N2-Formyl-N1-(5-phospho-D-ribosyl)glycinamide + H+ + Phosphate  (cytosol)
   Genes: k141_28_150

16. Aspartate carbamoyltransferase (ASPCT), EC 2.1.3.2
   L-Aspartate + Carbamoyl phosphate -> N-Carbamoyl-L-aspartate + H+ + Phosphate  (cytosol)
   Genes: k141_20_171 or k141_28_139

17. Dihydroorotase (DHORTS), EC 3.5.2.3
   (S)-Dihydroorotate + H2O <-> N-Carbamoyl-L-aspartate + H+  (cytosol)
   Genes: k141_20_171 or k141_20_173

18. CTP synthase (glutamine) (CTPS2), EC 6.3.4.2
   ATP + L-Glutamine + H2O + UTP -> ADP + CTP + L-Glutamate + 2 H+ + Phosphate  (cytosol)
   Genes: k141_20_118

19. Dihydoorotic acid dehydrogenase (quinone8) (DHORD2)
   (S)-Dihydroorotate + Ubiquinone-8 -> Orotate + Ubiquinol-8  (cytosol)
   Genes: k141_0_1 or k141_20_176

20. Dihydroorotic acid (menaquinone-8) (DHORD5)
   (S)-Dihydroorotate + Menaquinone 8 -> Menaquinol 8 + Orotate  (cytosol)
   Genes: k141_0_1 or k141_20_176 or (k141_20_175 and k141_20_176)

21. Dihydoorotic acid dehydrogenase  irreversible (DHORDi), EC 1.3.99.11
   (S)-Dihydroorotate + O2 -> Hydrogen peroxide + Orotate  (cytosol)
   Genes: k141_20_176

22. IMP dehydrogenase (IMPD), EC 1.1.1.205
   H2O + IMP + Nicotinamide adenine dinucleotide -> H+ + Nicotinamide adenine dinucleotide - reduced + Xanthosine 5'-phosphate  (cytosol)
   Genes: k141_20_190 or k141_28_241 or (k141_20_190 and k141_28_241)

23. GMP synthase (GMPS), EC 6.3.5.2
   ATP + Ammonium + Xanthosine 5'-phosphate -> AMP + GMP + 2 H+ + Diphosphate  (cytosol)
   Genes: k141_12_59 or k141_20_94

24. Guanylate kinase  GMPdATP (GK2), EC 2.7.4.8
   DATP + GMP <-> DADP + GDP  (cytosol)
   Genes: k141_28_137

25. GMP synthase (GMPS2), EC 6.3.5.2
   ATP + L-Glutamine + H2O + Xanthosine 5'-phosphate -> AMP + L-Glutamate + GMP + 2 H+ + Diphosphate  (cytosol)
   Genes: k141_12_59 or k141_20_94

26. Orotidine-5'-phosphate decarboxylase (OMPDC), EC 4.1.1.23
   H+ + Orotidine 5'-phosphate -> CO2 + UMP  (cytosol)
   Genes: k141_20_174 or k141_20_177 or k141_28_138

27. Phosphoribosylaminoimidazolesuccinocarboxamide synthase (PRASCSi), EC 6.3.2.6
   5-amino-1-(5-phospho-D-ribosyl)imidazole-4-carboxylate + L-Aspartate + ATP -> (S)-2-[5-Amino-1-(5-phospho-D-ribosyl)imidazole-4-carboxamido]succinate + ADP + H+ + Phosphate  (cytosol)
   Genes: k141_28_151

28. YUMP synthetase (YUMPS)
   Alpha-D-Ribose 5-phosphate + Uracil <-> H2O + Pseudouridine 5 phosphate  (cytosol)
   Genes: k141_12_201 or k141_23_3 or k141_28_205 or (k141_19_229 and k141_23_3)

Genes: k141_24_32, k141_28_120, k141_5_92, k141_20_224, k141_28_160, k141_28_161, k141_20_171, k141_28_139, k141_20_118, k141_0_1, k141_20_176, k141_20_175, k141_20_173, k141_28_150, k141_28_156, k141_28_157, k141_28_137, k141_28_155, k141_12_59, k141_20_94, k141_20_190, k141_28_241, k141_20_174, k141_20_177, k141_28_138, k141_28_151, k141_28_152, k141_12_201, k141_23_3, k141_28_205, k141_19_229